Pathway: O-Antigen repeat unit biosynthesis - Rhodococcus sp. RDE2
KEGG pathway rhrd00542
Organism: Rhodococcus sp. RDE2 (Prokaryotes > Bacteria > Actinomycetota > Rhodococcus)
Derived from the reference map by orthology, which does not show that the pathway is active here.
Only part of this genome's gene assignments is listed here.
Class: Metabolism > Glycan biosynthesis and metabolism

O-antigen is a repetitive glycan polymer synthesized as the most variable part in the lipopolysaccharide (LPS) biosynthesis (map00541). Structural diversity of O-antigen repeat units results from genetic diversity as summarized here for completely sequenced Escherichia coli genomes, many of which are for pathogenic strains.

## Genes
* wecA (RDE2_17160): UDP-GlcNAc:undecaprenyl-phosphate/decaprenyl-phosphate GlcNAc-1-phosphate transferase [K02851; EC 2.7.8.33, 2.7.8.35]
